Alanine and aspartate metabolism in Acinetobacter baumannii Naval 57
Subsystem of AGORA2 Acinetobacter baumannii Naval 57, a genome-scale metabolic model of Acinetobacter baumannii Naval 57, version 2.01. It holds 10 reactions and 20 genes.

1. Alanine Racemase, EC 5.1.1.1
   L-alanine <-> D-alanine  (cytosol)
   Genes: 903927.3.774.peg or 903927.3.1861.peg or 903927.3.3098.peg

2. D-alanine--D-alanine ligase (EC 6.3.2.4)
   2 D-alanine + ATP -> ADP + D-Alanyl-D-alanine + H+ + phosphate  (cytosol)

3. D-Amino acid dehydrogenase, EC 1.4.99.1
   D-alanine + FAD + H2O -> FADH2 + Ammonium + Pyruvate  (cytosol)
   Genes: ACINNAV57_RS20050 or ACINNAV57_RS14915

4. ala-L[c]:3-oxopropanoate aminotransferase, EC 2.6.1.18
   2-methyl-3-oxopropanoate + L-alanine <-> (S)-3-aminoisobutyric acid + Pyruvate  (cytosol)
   Genes: ACINNAV57_RS13785

5. Argininosuccinate Lyase, EC 4.3.2.1
   N(omega)-(L-Arginino)succinate <-> L-arginine + Fumarate  (cytosol)
   Genes: 903927.3.19_26.peg or 903927.3.2165_25.peg

6. Argininosuccinate Synthase, EC 6.3.4.5
   L-aspartate + ATP + L-citrulline -> AMP + N(omega)-(L-Arginino)succinate + H+ + Diphosphate  (cytosol)
   Genes: 903927.3.902_23.peg

7. Asparagine Synthase (Glutamine-Hydrolysing), EC 6.3.5.4
   L-aspartate + ATP + L-glutamine + H2O -> AMP + L-asparagine + L-glutamate + H+ + Diphosphate  (cytosol)

8. L-Asparagine Amidohydrolase / Cyanoamino Acid Metabolism / Nitrogen Metabolism Ec:3.5.1.1 Ec:3.5.1.38
   L-asparagine + H2O -> L-aspartate + Ammonium  (cytosol)
   Genes: 903927.3.2855_15.peg or 903927.3.413_16.peg

9. L-aspartase, EC 4.3.1.1
   L-aspartate -> Fumarate + Ammonium  (cytosol)
   Genes: ACINNAV57_RS17595

10. Aspartate Transaminase, EC 2.6.1.1
   2-Oxoglutarate + L-aspartate <-> L-glutamate + Oxaloacetate  (cytosol)
   Genes: 903927.3.1277.peg or 903927.3.2025.peg or 903927.3.2233.peg or 903927.3.3736.peg or 903927.3.60.peg or 903927.3.679.peg or 903927.3.694.peg or 903927.3.831.peg

Genes: 903927.3.774.peg, 903927.3.1861.peg, 903927.3.3098.peg, 903927.3.19_26.peg, 903927.3.2165_25.peg, 903927.3.902_23.peg, ACINNAV57_RS17595, 903927.3.1277.peg, 903927.3.2025.peg, 903927.3.2233.peg, 903927.3.3736.peg, 903927.3.60.peg, 903927.3.679.peg, 903927.3.694.peg, 903927.3.831.peg, ACINNAV57_RS20050, ACINNAV57_RS14915, ACINNAV57_RS13785, 903927.3.2855_15.peg, 903927.3.413_16.peg